Cardiolipin Biosynthesis CL(16:0/a-17:0/21:0/i-24:0) (SMP0208385)

Organism: Homo sapiens
Category: Metabolite Pathway / Metabolic

Description
Cardiolipin (CL) is an important component of the inner mitochondrial membrane where it constitutes about 20% of the total lipid composition. It is essential for the optimal function of numerous enzymes that are involved in mitochondrial energy metabolism (Wikipedia). Cardiolipin biosynthesis occurs mainly in the mitochondria, but there also exists an alternative synthesis route for CDP-diacylglycerol that takes place in the endoplasmic reticulum. This second route may supplement this pathway. All membrane-localized enzymes are coloured dark green in the image. First, dihydroxyacetone phosphate (or glycerone phosphate) from glycolysis is used by the cytosolic enzyme glycerol-3-phosphate dehydrogenase [NAD(+)] to synthesize sn-glycerol 3-phosphate. Second, the mitochondrial outer membrane enzyme glycerol-3-phosphate acyltransferase esterifies an acyl-group to the sn-1 position of sn-glycerol 3-phosphate to form 1-acyl-sn-glycerol 3-phosphate (lysophosphatidic acid or LPA). Third, the enzyme 1-acyl-sn-glycerol-3-phosphate acyltransferase converts LPA into phosphatidic acid (PA or 1,2-diacyl-sn-glycerol 3-phosphate) by esterifying an acyl-group to the sn-2 position of the glycerol backbone. PA is then transferred to the inner mitochondrial membrane to continue cardiolipin synthesis. Fourth, magnesium-dependent phosphatidate cytidylyltransferase catalyzes the conversion of PA into CDP-diacylglycerol. Fifth, CDP-diacylglycerol--glycerol-3-phosphate 3-phosphatidyltransferase synthesizes phosphatidylglycerophosphate (PGP). Sixth, phosphatidylglycerophosphatase and protein-tyrosine phosphatase dephosphorylates PGP to form phosphatidylglycerol (PG). Last, cardiolipin synthase catalyzes the synthesis of cardiolipin by transferring a phosphatidyl group from a second CDP-diacylglycerol to PG. It requires a divalent metal cation cofactor.

References
PMID 16678169, PMID 21173190, PMID 22409430, PMID 16460752, PMID 24549054, PMID 7772607, PMID 14702039, PMID 17974005